One subsystem of filtered-Reactions.tbl (DriesClose/Validation-PaRMMoSaHN), a genome-scale metabolic model of an organism or community that the file does not name: 3 reactions and 5 genes.

1. Pyruvate:carbon-dioxide ligase (ADP-forming), EC 6.4.1.1
   Pyruvate + ATP + H2CO3 => Phosphate + H+ + ADP + Oxaloacetate  (cytosol)
   Genes: EGBHEG_05000 or EGBHEG_06090
   KEGG R00344; MetaNetX MNXR102391

2. (S)-malate hydro-lyase (fumarate-forming), EC 4.2.1.2
   L-Malate <=> H2O + Fumarate  (cytosol)
   Genes: EGBHEG_02865 or EGBHEG_15415 or EGBHEG_15620
   KEGG R01082; MetaNetX MNXR99705

3. 2-oxoglutarate synthase, EC 1.2.7.3, 1.2.7.9
   H+ + CO2 + Succinyl-CoA + 2 Reducedferredoxin <=> 2-Oxoglutarate + CoA + 2 Oxidizedferredoxin  (cytosol)

Genes: EGBHEG_05000, EGBHEG_06090, EGBHEG_02865, EGBHEG_15415, EGBHEG_15620

Subsystem: incomplete reductive TCA cycle